Exchange/demand reaction in an organism or community that the file does not name
Subsystem of E. coli iJR904 (bioasp/meneco-pp), a genome-scale metabolic model of an organism or community that the file does not name. It holds 93 reactions.
The model file names no subsystems; reactions are grouped by the subsystem or pathway that their identifiers have in BiGG, VMH, KEGG or MetaCyc, so a group may be only a fragment of its pathway.

Boundary reactions, extraorganism, both ways: 1,5-Diaminopentane; 4-Aminobutanoate; Acetoacetate; Acetaldehyde; N-Acetyl-D-mannosamine; Adenosine; ala-D; ala-L; Allantoin; arab-L; Butyrate (n-C4:0); Cob(I)alamin; Choline C5H14NO; Citrate; CO2; L-Carnitine; Cytosine; Cyanate; cys-L; Deoxycytidine; Deoxyguanosine; Deoxyinosine; Dimethyl sulfide; Deoxyuridine; Fe2+; Formate; D-Fructose; fuc1p-L; fuc-L; Fumarate; D-Glucose 6-phosphate; D-Galactose; galct-D; galctn-D; Galactitol; D-Galacturonate; Gamma-butyrobetaine; D-Gluconate; D-Glucarate; D-Glucuronate; glu-L; Glycine betaine; Glycerol 3-phosphate; Glycerol; Guanosine; Guanine; H2O; H+; his-L; Hypoxanthine; ile-L; Inosine; lac-D; lac-L; Lactose C12H22O11; leu-L; lys-L; mal-L; Maltose C12H22O11; Maltotriose C18H32O16; D-Mannose 6-phosphate; met-D; met-L; D-Mannitol; Ammonium; NMN C11H14N2O8P; Nitrite; Nitrate; Octadecanoate (n-C18:0); phe-L; Phosphate; Phenylpropanoate; pro-L; Putrescine; rib-D; ser-D; ser-L; Sulfate; Succinate; Sucrose C12H22O11; Taurine C2H7NO3S; Thiamin; thr-L; Thymidine C10H14N2O5; Trimethylamine N-oxide; Trehalose; trp-L; Thiosulfate; Tetradecanoate (n-C14:0); tyr-L; Urea CH4N2O; Xanthine; xyl-D.